One subsystem of Pseudomonas_E_iridis_S35_bc30_testmultiplegenomes (TheMEMOLab/SalmonMicrobialGenomeAtlas_SMGA), a genome-scale metabolic model of an organism or community that the file does not name: 151 reactions and 26 genes (part 1 of 2).

1. diacylglycerol kinase (n-C12:0)
   1,2-Diacyl-sn-glycerol (didodecanoyl, n-C12:0) + ATP => ADP + H+ + 1,2-didodecanoyl-sn-glycerol 3-phosphate  (cytosol)
   Genes: Pseudomonas_E_iridis_S35_bc30__testmultiplegenomes.RAST.CDS.4304

2. CDP-diacylglycerol synthetase (n-C12:0), EC 2.7.7.41
   CTP + H+ + 1,2-didodecanoyl-sn-glycerol 3-phosphate => CDP-1,2-didodecanoylglycerol + Diphosphate  (cytosol)
   Genes: Pseudomonas_E_iridis_S35_bc30__testmultiplegenomes.RAST.CDS.4382

3. Phosphatidylglycerol synthase (n-C12:0), EC 2.7.8.5
   CDP-1,2-didodecanoylglycerol + Glycerol 3-phosphate => CMP + H+ + Phosphatidylglycerophosphate (didodecanoyl, n-C12:0)  (cytosol)
   Genes: Pseudomonas_E_iridis_S35_bc30__testmultiplegenomes.RAST.CDS.2398

4. phosphatidylglycerol phosphate phosphatase (n-C14:0), EC 3.1.3.27
   H2O + Phosphatidylglycerophosphate (didodecanoyl, n-C12:0) => Phosphatidylglycerol (didodecanoyl, n-C12:0) + phosphate  (cytosol)
   Genes: Pseudomonas_E_iridis_S35_bc30__testmultiplegenomes.RAST.CDS.472

5. Phosphatidylserine syntase (n-C12:0), EC 2.7.8.8
   CDP-1,2-didodecanoylglycerol + L-serine => CMP + H+ + phosphatidylserine (didodecanoyl, n-C12:0)  (cytosol)
   Genes: Pseudomonas_E_iridis_S35_bc30__testmultiplegenomes.RAST.CDS.2550 or Pseudomonas_E_iridis_S35_bc30__testmultiplegenomes.RAST.CDS.704

6. Phosphatidylserine decarboxylase (n-C12:0), EC 4.1.1.65
   H+ + phosphatidylserine (didodecanoyl, n-C12:0) => CO2 + phosphatidylethanolamine (didodecanoyl, n-C12:0)  (cytosol)
   Genes: Pseudomonas_E_iridis_S35_bc30__testmultiplegenomes.RAST.CDS.5006

7. diacylglycerol kinase (n-C14:0)
   1,2-Diacyl-sn-glycerol (ditetradecanoyl, n-C14:0) + ATP => ADP + H+ + 1,2-ditetradecanoyl-sn-glycerol 3-phosphate  (cytosol)
   Genes: Pseudomonas_E_iridis_S35_bc30__testmultiplegenomes.RAST.CDS.4304

8. CDP-diacylglycerol synthetase (n-C14:0), EC 2.7.7.41
   CTP + H+ + 1,2-ditetradecanoyl-sn-glycerol 3-phosphate => CDP-1,2-ditetradecanoylglycerol + Diphosphate  (cytosol)
   Genes: Pseudomonas_E_iridis_S35_bc30__testmultiplegenomes.RAST.CDS.4382

9. Phosphatidylglycerol synthase (n-C14:0)
   CDP-1,2-ditetradecanoylglycerol + Glycerol 3-phosphate => CMP + H+ + Phosphatidylglycerophosphate (ditetradecanoyl, n-C14:0)  (cytosol)
   Genes: Pseudomonas_E_iridis_S35_bc30__testmultiplegenomes.RAST.CDS.2398

10. phosphatidylglycerol phosphate phosphatase (n-C14:0)
   H2O + Phosphatidylglycerophosphate (ditetradecanoyl, n-C14:0) => Phosphatidylglycerol (ditetradecanoyl, n-C14:0) + phosphate  (cytosol)
   Genes: Pseudomonas_E_iridis_S35_bc30__testmultiplegenomes.RAST.CDS.472

11. Phosphatidylserine syntase (n-C14:0)
   CDP-1,2-ditetradecanoylglycerol + L-serine => CMP + H+ + phosphatidylserine (ditetradecanoyl, n-C14:0)  (cytosol)
   Genes: Pseudomonas_E_iridis_S35_bc30__testmultiplegenomes.RAST.CDS.704 or Pseudomonas_E_iridis_S35_bc30__testmultiplegenomes.RAST.CDS.2550

12. Phosphatidylserine decarboxylase (n-C14:0)
   H+ + phosphatidylserine (ditetradecanoyl, n-C14:0) => CO2 + phosphatidylethanolamine (ditetradecanoyl, n-C14:0)  (cytosol)
   Genes: Pseudomonas_E_iridis_S35_bc30__testmultiplegenomes.RAST.CDS.5006

13. diacylglycerol kinase (n-C14:1)
   1,2-Diacyl-sn-glycerol (ditetradec-7-enoyl, n-C14:1) + ATP => ADP + H+ + 1,2-ditetradec-7-enoyl-sn-glycerol 3-phosphate  (cytosol)
   Genes: Pseudomonas_E_iridis_S35_bc30__testmultiplegenomes.RAST.CDS.4304

14. CDP-diacylglycerol synthetase (n-C14:1), EC 2.7.7.41
   CTP + H+ + 1,2-ditetradec-7-enoyl-sn-glycerol 3-phosphate => CDP-1,2-ditetradec-7-enoylglycerol + Diphosphate  (cytosol)
   Genes: Pseudomonas_E_iridis_S35_bc30__testmultiplegenomes.RAST.CDS.4382

15. Phosphatidylglycerol synthase (n-C14:1)
   CDP-1,2-ditetradec-7-enoylglycerol + Glycerol 3-phosphate => CMP + H+ + Phosphatidylglycerophosphate (ditetradec-7-enoyl, n-C14:1)  (cytosol)
   Genes: Pseudomonas_E_iridis_S35_bc30__testmultiplegenomes.RAST.CDS.2398

16. phosphatidylglycerol phosphate phosphatase (n-C14:1)
   H2O + Phosphatidylglycerophosphate (ditetradec-7-enoyl, n-C14:1) => Phosphatidylglycerol (ditetradec-7-enoyl, n-C14:1) + phosphate  (cytosol)
   Genes: Pseudomonas_E_iridis_S35_bc30__testmultiplegenomes.RAST.CDS.472

17. Phosphatidylserine syntase (n-C14:1)
   CDP-1,2-ditetradec-7-enoylglycerol + L-serine => CMP + H+ + phosphatidylserine (ditetradec-7-enoyl, n-C14:1)  (cytosol)
   Genes: Pseudomonas_E_iridis_S35_bc30__testmultiplegenomes.RAST.CDS.2550 or Pseudomonas_E_iridis_S35_bc30__testmultiplegenomes.RAST.CDS.704

18. Phosphatidylserine decarboxylase (n-C14:1)
   H+ + phosphatidylserine (ditetradec-7-enoyl, n-C14:1) => CO2 + phosphatidylethanolamine (ditetradec-7-enoyl, n-C14:1)  (cytosol)
   Genes: Pseudomonas_E_iridis_S35_bc30__testmultiplegenomes.RAST.CDS.5006

19. diacylglycerol kinase (n-C16:0), EC 2.7.1.107
   1,2-Diacyl-sn-glycerol (dihexadecanoyl, n-C16:0) + ATP => ADP + H+ + 1,2-dihexadecanoyl-sn-glycerol 3-phosphate  (cytosol)
   Genes: Pseudomonas_E_iridis_S35_bc30__testmultiplegenomes.RAST.CDS.4304

20. CDP-diacylglycerol synthetase (n-C16:0), EC 2.7.7.41
   CTP + H+ + 1,2-dihexadecanoyl-sn-glycerol 3-phosphate => CDP-1,2-dihexadecanoylglycerol + Diphosphate  (cytosol)
   Genes: Pseudomonas_E_iridis_S35_bc30__testmultiplegenomes.RAST.CDS.4382

21. Phosphatidylglycerol synthase (n-C16:0), EC 2.7.8.5
   CDP-1,2-dihexadecanoylglycerol + Glycerol 3-phosphate => CMP + H+ + Phosphatidylglycerophosphate (dihexadecanoyl, n-C16:0)  (cytosol)
   Genes: Pseudomonas_E_iridis_S35_bc30__testmultiplegenomes.RAST.CDS.2398

22. phosphatidylglycerol phosphate phosphatase (n-C16:0), EC 3.1.3.27
   H2O + Phosphatidylglycerophosphate (dihexadecanoyl, n-C16:0) => Phosphatidylglycerol (dihexadecanoyl, n-C16:0) + phosphate  (cytosol)
   Genes: Pseudomonas_E_iridis_S35_bc30__testmultiplegenomes.RAST.CDS.472

23. Phosphatidylserine syntase (n-C16:0), EC 2.7.8.8
   CDP-1,2-dihexadecanoylglycerol + L-serine => CMP + H+ + phosphatidylserine (dihexadecanoyl, n-C16:0)  (cytosol)
   Genes: Pseudomonas_E_iridis_S35_bc30__testmultiplegenomes.RAST.CDS.2550 or Pseudomonas_E_iridis_S35_bc30__testmultiplegenomes.RAST.CDS.704

24. Phosphatidylserine decarboxylase (n-C16:0), EC 4.1.1.65
   H+ + phosphatidylserine (dihexadecanoyl, n-C16:0) => CO2 + phosphatidylethanolamine (dihexadecanoyl, n-C16:0)  (cytosol)
   Genes: Pseudomonas_E_iridis_S35_bc30__testmultiplegenomes.RAST.CDS.5006

25. diacylglycerol kinase (n-C16:1)
   1,2-Diacyl-sn-glycerol (dihexadec-9-enoyl, n-C16:1) + ATP => ADP + H+ + 1,2-dihexadec-9-enoyl-sn-glycerol 3-phosphate  (cytosol)
   Genes: Pseudomonas_E_iridis_S35_bc30__testmultiplegenomes.RAST.CDS.4304

26. CDP-diacylglycerol synthetase (n-C16:1), EC 2.7.7.41
   CTP + H+ + 1,2-dihexadec-9-enoyl-sn-glycerol 3-phosphate => CDP-1,2-dihexadec-9-enoylglycerol + Diphosphate  (cytosol)
   Genes: Pseudomonas_E_iridis_S35_bc30__testmultiplegenomes.RAST.CDS.4382

27. Phosphatidylglycerol synthase (n-C16:1), EC 2.7.8.5
   CDP-1,2-dihexadec-9-enoylglycerol + Glycerol 3-phosphate => CMP + H+ + Phosphatidylglycerophosphate (dihexadec-9-enoyl, n-C16:1)  (cytosol)
   Genes: Pseudomonas_E_iridis_S35_bc30__testmultiplegenomes.RAST.CDS.2398

28. phosphatidylglycerol phosphate phosphatase (n-C16:1), EC 3.1.3.27
   H2O + Phosphatidylglycerophosphate (dihexadec-9-enoyl, n-C16:1) => Phosphatidylglycerol (dihexadec-9-enoyl, n-C16:1) + phosphate  (cytosol)
   Genes: Pseudomonas_E_iridis_S35_bc30__testmultiplegenomes.RAST.CDS.472

29. Phosphatidylserine syntase (n-C16:1), EC 2.7.8.8
   CDP-1,2-dihexadec-9-enoylglycerol + L-serine => CMP + H+ + phosphatidylserine (dihexadec-9-enoyl, n-C16:1)  (cytosol)
   Genes: Pseudomonas_E_iridis_S35_bc30__testmultiplegenomes.RAST.CDS.704 or Pseudomonas_E_iridis_S35_bc30__testmultiplegenomes.RAST.CDS.2550

30. Phosphatidylserine decarboxylase (n-C16:1), EC 4.1.1.65
   H+ + phosphatidylserine (dihexadec-9-enoyl, n-C16:1) => CO2 + phosphatidylethanolamine (dihexadec-9enoyl, n-C16:1)  (cytosol)
   Genes: Pseudomonas_E_iridis_S35_bc30__testmultiplegenomes.RAST.CDS.5006

31. diacylglycerol kinase (n-C18:0)
   1,2-Diacyl-sn-glycerol (dioctadecanoyl, n-C18:0) + ATP => ADP + H+ + 1,2-dioctadecanoyl-sn-glycerol 3-phosphate  (cytosol)
   Genes: Pseudomonas_E_iridis_S35_bc30__testmultiplegenomes.RAST.CDS.4304

32. CDP-diacylglycerol synthetase (n-C18:0), EC 2.7.7.41
   CTP + H+ + 1,2-dioctadecanoyl-sn-glycerol 3-phosphate => CDP-1,2-dioctadecanoylglycerol + Diphosphate  (cytosol)
   Genes: Pseudomonas_E_iridis_S35_bc30__testmultiplegenomes.RAST.CDS.4382

33. Phosphatidylglycerol synthase (n-C18:0), EC 2.7.8.5
   CDP-1,2-dioctadecanoylglycerol + Glycerol 3-phosphate => CMP + H+ + Phosphatidylglycerophosphate (dioctadecanoyl, n-C18:0)  (cytosol)
   Genes: Pseudomonas_E_iridis_S35_bc30__testmultiplegenomes.RAST.CDS.2398

34. phosphatidylglycerol phosphate phosphatase (n-C18:0), EC 3.1.3.27
   H2O + Phosphatidylglycerophosphate (dioctadecanoyl, n-C18:0) => Phosphatidylglycerol (dioctadecanoyl, n-C18:0) + phosphate  (cytosol)
   Genes: Pseudomonas_E_iridis_S35_bc30__testmultiplegenomes.RAST.CDS.472

35. stearoyl-cardiolipin synthase
   2 Phosphatidylglycerol (dioctadecanoyl, n-C18:0) <=> cardiolipin (tetraoctadecanoyl, n-C18:0) + Glycerol  (cytosol)

36. Glycerol Kinase, EC 2.7.1.30
   ATP + Glycerol => ADP + Glycerol 3-phosphate + H+  (cytosol)
   Genes: Pseudomonas_E_iridis_S35_bc30__testmultiplegenomes.RAST.CDS.4770 or Pseudomonas_E_iridis_S35_bc30__testmultiplegenomes.RAST.CDS.975

37. glycerol-3-phosphate acyltransferase (C12:0), EC 2.3.1.15
   Dodecanoyl-ACP (n-C12:0ACP) + Glycerol 3-phosphate => 1-acyl-sn-glycerol 3-phosphate(2-) + acyl carrier protein  (cytosol)
   Genes: Pseudomonas_E_iridis_S35_bc30__testmultiplegenomes.RAST.CDS.4405 or (Pseudomonas_E_iridis_S35_bc30__testmultiplegenomes.RAST.CDS.5081 or Pseudomonas_E_iridis_S35_bc30__testmultiplegenomes.RAST.CDS.5082 or Pseudomonas_E_iridis_S35_bc30__testmultiplegenomes.RAST.CDS.1385)

38. Lysophospholipase L1 (2-acylglycerophosphotidate, n-C12:0)
   1-acyl-sn-glycerol 3-phosphate(2-) + H2O => laurate + Glycerol 3-phosphate + H+  (cytosol)
   Genes: Pseudomonas_E_iridis_S35_bc30__testmultiplegenomes.RAST.CDS.1169 or Pseudomonas_E_iridis_S35_bc30__testmultiplegenomes.RAST.CDS.79

39. glycerol-3-phosphate acyltransferase (C14:0), EC 2.3.1.15
   Glycerol 3-phosphate + Myristoyl-ACP (n-C14:0ACP) => 1-tetradecanoyl-sn-glycerol 3-phosphate + acyl carrier protein  (cytosol)
   Genes: Pseudomonas_E_iridis_S35_bc30__testmultiplegenomes.RAST.CDS.4405

40. 1-tetradecanoyl-sn-glycerol 3-phosphate O-acyltransferase (n-C14:0), EC 2.3.1.51
   1-tetradecanoyl-sn-glycerol 3-phosphate + Myristoyl-ACP (n-C14:0ACP) => acyl carrier protein + 1,2-ditetradecanoyl-sn-glycerol 3-phosphate  (cytosol)
   Genes: Pseudomonas_E_iridis_S35_bc30__testmultiplegenomes.RAST.CDS.5506 or Pseudomonas_E_iridis_S35_bc30__testmultiplegenomes.RAST.CDS.3736 or Pseudomonas_E_iridis_S35_bc30__testmultiplegenomes.RAST.CDS.4193

41. hexadecanoyl-ACP[acyl-carrier-protein] transferase
   CoA + Palmitoyl-ACP (n-C16:0ACP) <=> acyl carrier protein + Palmitoyl-CoA (n-C16:0CoA)  (cytosol)
   Genes: Pseudomonas_E_iridis_S35_bc30__testmultiplegenomes.RAST.CDS.1383 or Pseudomonas_E_iridis_S35_bc30__testmultiplegenomes.RAST.CDS.182

42. stearyl-ACP[acyl-carrier-protein] transferase
   CoA + Octadecanoyl-ACP (n-C18:0ACP) <=> acyl carrier protein + Stearoyl-CoA (n-C18:0CoA)  (cytosol)
   Genes: Pseudomonas_E_iridis_S35_bc30__testmultiplegenomes.RAST.CDS.1383 or Pseudomonas_E_iridis_S35_bc30__testmultiplegenomes.RAST.CDS.182

43. tetradecanoyl-ACP[acyl-carrier-protein] transferase
   CoA + Myristoyl-ACP (n-C14:0ACP) <=> acyl carrier protein + Tetradecanoyl-CoA (n-C14:0CoA)  (cytosol)
   Genes: Pseudomonas_E_iridis_S35_bc30__testmultiplegenomes.RAST.CDS.182 or Pseudomonas_E_iridis_S35_bc30__testmultiplegenomes.RAST.CDS.1383

44. Lysophospholipase L1 (2-acylglycerophosphotidate, n-C14:0)
   1-tetradecanoyl-sn-glycerol 3-phosphate + H2O => Glycerol 3-phosphate + H+ + tetradecanoate (n-C14:0)  (cytosol)
   Genes: Pseudomonas_E_iridis_S35_bc30__testmultiplegenomes.RAST.CDS.1169 or Pseudomonas_E_iridis_S35_bc30__testmultiplegenomes.RAST.CDS.79

45. glycerol-3-phosphate acyltransferase (C14:1), EC 2.3.1.15
   Glycerol 3-phosphate + cis-tetradec-7-enoyl-[acyl-carrier protein] (n-C14:1) => 1-tetradec-7-enoyl-sn-glycerol 3-phosphate + acyl carrier protein  (cytosol)
   Genes: Pseudomonas_E_iridis_S35_bc30__testmultiplegenomes.RAST.CDS.4405 or (Pseudomonas_E_iridis_S35_bc30__testmultiplegenomes.RAST.CDS.5081 or Pseudomonas_E_iridis_S35_bc30__testmultiplegenomes.RAST.CDS.1385 or Pseudomonas_E_iridis_S35_bc30__testmultiplegenomes.RAST.CDS.5082)

46. Lysophospholipase L1 (2-acylglycerophosphotidate, n-C14:1)
   1-tetradec-7-enoyl-sn-glycerol 3-phosphate + H2O => Glycerol 3-phosphate + H+ + tetradecenoate (n-C14:1)  (cytosol)
   Genes: Pseudomonas_E_iridis_S35_bc30__testmultiplegenomes.RAST.CDS.79 or Pseudomonas_E_iridis_S35_bc30__testmultiplegenomes.RAST.CDS.1169

47. glycerol-3-phosphate acyltransferase (C16:0), EC 2.3.1.15
   Glycerol 3-phosphate + Palmitoyl-ACP (n-C16:0ACP) => 1-hexadecanoyl-sn-glycerol 3-phosphate + acyl carrier protein  (cytosol)
   Genes: Pseudomonas_E_iridis_S35_bc30__testmultiplegenomes.RAST.CDS.4405 or (Pseudomonas_E_iridis_S35_bc30__testmultiplegenomes.RAST.CDS.5082 or Pseudomonas_E_iridis_S35_bc30__testmultiplegenomes.RAST.CDS.1385 or Pseudomonas_E_iridis_S35_bc30__testmultiplegenomes.RAST.CDS.5081)

48. Lysophospholipase L1 (2-acylglycerophosphotidate, n-C16:0)
   1-hexadecanoyl-sn-glycerol 3-phosphate + H2O => Glycerol 3-phosphate + H+ + Hexadecanoate (n-C16:0)  (cytosol)
   Genes: Pseudomonas_E_iridis_S35_bc30__testmultiplegenomes.RAST.CDS.79 or Pseudomonas_E_iridis_S35_bc30__testmultiplegenomes.RAST.CDS.1169

49. glycerol-3-phosphate acyltransferase (C16:1), EC 2.3.1.15
   Glycerol 3-phosphate + cis-hexadec-9-enoyl-[acyl-carrier protein] (n-C16:1) => 1-hexadec-9-enoyl-sn-glycerol 3-phosphate + acyl carrier protein  (cytosol)
   Genes: Pseudomonas_E_iridis_S35_bc30__testmultiplegenomes.RAST.CDS.4405

50. Lysophospholipase L1 (2-acylglycerophosphotidate, n-C16:1)
   1-hexadec-9-enoyl-sn-glycerol 3-phosphate + H2O => Glycerol 3-phosphate + H+ + Hexadecenoate (n-C16:1)  (cytosol)
   Genes: Pseudomonas_E_iridis_S35_bc30__testmultiplegenomes.RAST.CDS.79 or Pseudomonas_E_iridis_S35_bc30__testmultiplegenomes.RAST.CDS.1169

51. glycerol-3-phosphate acyltransferase (C18:0), EC 2.3.1.15
   Glycerol 3-phosphate + Octadecanoyl-ACP (n-C18:0ACP) => 1-octadecanoyl-sn-glycerol 3-phosphate + acyl carrier protein  (cytosol)
   Genes: Pseudomonas_E_iridis_S35_bc30__testmultiplegenomes.RAST.CDS.4405

52. 1-octadecanoyl-sn-glycerol 3-phosphate O-acyltransferase (n-C18:0), EC 2.3.1.51
   1-octadecanoyl-sn-glycerol 3-phosphate + Octadecanoyl-ACP (n-C18:0ACP) => acyl carrier protein + 1,2-dioctadecanoyl-sn-glycerol 3-phosphate  (cytosol)

53. Lysophospholipase L1 (2-acylglycerophosphotidate, n-C18:0)
   1-octadecanoyl-sn-glycerol 3-phosphate + H2O => Glycerol 3-phosphate + H+ + octadecanoate (n-C18:0)  (cytosol)
   Genes: Pseudomonas_E_iridis_S35_bc30__testmultiplegenomes.RAST.CDS.1169 or Pseudomonas_E_iridis_S35_bc30__testmultiplegenomes.RAST.CDS.79

54. glycerol-3-phosphate acyltransferase (C18:1), EC 2.3.1.15
   Glycerol 3-phosphate + cis-octadec-11-enoyl-[acyl-carrier protein] (n-C18:1) => 1-octadec-11-enoyl-sn-glycerol 3-phosphate + acyl carrier protein  (cytosol)
   Genes: Pseudomonas_E_iridis_S35_bc30__testmultiplegenomes.RAST.CDS.4405

55. 1-octadec-7-enoyl-sn-glycerol 3-phosphate O-acyltransferase (n-C18:1), EC 2.3.1.51
   1-octadec-11-enoyl-sn-glycerol 3-phosphate + cis-octadec-11-enoyl-[acyl-carrier protein] (n-C18:1) => acyl carrier protein + 1,2-dioctadec-11-enoyl-sn-glycerol 3-phosphate  (cytosol)
   Genes: Pseudomonas_E_iridis_S35_bc30__testmultiplegenomes.RAST.CDS.3736 or Pseudomonas_E_iridis_S35_bc30__testmultiplegenomes.RAST.CDS.5506 or Pseudomonas_E_iridis_S35_bc30__testmultiplegenomes.RAST.CDS.4193

56. CDP-diacylglycerol synthetase (n-C18:1), EC 2.7.7.41
   CTP + H+ + 1,2-dioctadec-11-enoyl-sn-glycerol 3-phosphate => CDP-1,2-dioctadec-11-enoylglycerol + Diphosphate  (cytosol)
   Genes: Pseudomonas_E_iridis_S35_bc30__testmultiplegenomes.RAST.CDS.4382

57. Phosphatidylglycerol synthase (n-C18:1), EC 2.7.8.5
   CDP-1,2-dioctadec-11-enoylglycerol + Glycerol 3-phosphate => CMP + H+ + Phosphatidylglycerophosphate (dioctadec-11-enoyl, n-C18:1)  (cytosol)
   Genes: Pseudomonas_E_iridis_S35_bc30__testmultiplegenomes.RAST.CDS.2398

58. phosphatidylglycerol phosphate phosphatase (n-C18:1), EC 3.1.3.27
   H2O + Phosphatidylglycerophosphate (dioctadec-11-enoyl, n-C18:1) => Phosphatidylglycerol (dioctadec-11-enoyl, n-C18:1) + phosphate  (cytosol)
   Genes: Pseudomonas_E_iridis_S35_bc30__testmultiplegenomes.RAST.CDS.472

59. Phosphatidylserine syntase (n-C18:1), EC 2.7.8.8
   CDP-1,2-dioctadec-11-enoylglycerol + L-serine => CMP + H+ + phosphatidylserine (dioctadec-11-enoyl, n-C18:1)  (cytosol)
   Genes: Pseudomonas_E_iridis_S35_bc30__testmultiplegenomes.RAST.CDS.2550 or Pseudomonas_E_iridis_S35_bc30__testmultiplegenomes.RAST.CDS.704

60. Phosphatidylserine decarboxylase (n-C18:1), EC 4.1.1.65
   H+ + phosphatidylserine (dioctadec-11-enoyl, n-C18:1) => CO2 + phosphatidylethanolamine (dioctadec-11-enoyl, n-C18:1)  (cytosol)
   Genes: Pseudomonas_E_iridis_S35_bc30__testmultiplegenomes.RAST.CDS.5006

61. Lysophospholipase L1 (2-acylglycerophosphotidate, n-C18:1)
   1-octadec-11-enoyl-sn-glycerol 3-phosphate + H2O => Glycerol 3-phosphate + H+ + octadecenoate (n-C18:1)  (cytosol)
   Genes: Pseudomonas_E_iridis_S35_bc30__testmultiplegenomes.RAST.CDS.79 or Pseudomonas_E_iridis_S35_bc30__testmultiplegenomes.RAST.CDS.1169

62. anteisopentadecanoyl-glycerol-3-phosphate O-acyltransferase
   fa4coa,Anteiso-C15:0 CoA Anteisopentadecanoyl-CoA + Glycerol 3-phosphate + H+ => 1-anteisopentadecanoyl-sn-glycerol 3-phosphate (12-methyl-tetradecanoyl, anteiso-C15) + CoA  (cytosol)
   Genes: Pseudomonas_E_iridis_S35_bc30__testmultiplegenomes.RAST.CDS.4405

63. anteisoheptadecanoyl-glycerol-3-phosphate O-acyltransferase
   fa12coa,Anteiso-C17:0 CoA Anteisoheptadecanoyl-CoA + Glycerol 3-phosphate => 1-anteisoheptadecanoyl-sn-glycerol 3-phosphate (14-methyl-hexadecanoyl, anteiso-C17) + CoA  (cytosol)
   Genes: Pseudomonas_E_iridis_S35_bc30__testmultiplegenomes.RAST.CDS.4405

64. isotetradecanoyl-glycerol-3-phosphate O-acyltransferase
   Glycerol 3-phosphate + H+ + fa1coa,Iso-C14:0 CoA Isotetradecanoyl-CoA => 1-isotetradecanoyl-sn-glycerol 3-phosphate (12-methyl-tridecanoyl, iso-C14) + CoA  (cytosol)
   Genes: Pseudomonas_E_iridis_S35_bc30__testmultiplegenomes.RAST.CDS.4405

65. isopentadecanoyl-glycerol-3-phosphate O-acyltransferase
   Glycerol 3-phosphate + H+ + fa3coa,Iso-C15:0 CoA Isopentadecanoyl-CoA => 1-isopentadecanoyl-sn-glycerol 3-phosphate (13-methyl-tetradecanoyl, iso-C15) + CoA  (cytosol)
   Genes: Pseudomonas_E_iridis_S35_bc30__testmultiplegenomes.RAST.CDS.4405

66. isohexadecanoyl-glycerol-3-phosphate O-acyltransferase
   Glycerol 3-phosphate + H+ + fa6coa,Iso-C16:0 CoA Isohexadecanoyl-CoA => 1-isohexadecanoyl-sn-glycerol 3-phosphate (14-methyl-pentadecanoyl, iso-C16) + CoA  (cytosol)
   Genes: Pseudomonas_E_iridis_S35_bc30__testmultiplegenomes.RAST.CDS.4405

67. isoheptadecanoyl-glycerol-3-phosphate O-acyltransferase
   Glycerol 3-phosphate + fa11coa, Iso-C17:0 CoA Isoheptadecanoyl-CoA => 1-isoheptadecanoyl-sn-glycerol 3-phosphate (15-methyl-hexadecanoyl, iso-C17) + CoA  (cytosol)
   Genes: Pseudomonas_E_iridis_S35_bc30__testmultiplegenomes.RAST.CDS.4405

68. Glycerol-3-Phosphate Dehydrogenase (NAD), EC 1.1.1.8, 1.1.1.94
   Glycerol 3-phosphate + NAD+ <=> Dihydroxyacetone phosphate + H+ + NADH  (cytosol)
   Genes: Pseudomonas_E_iridis_S35_bc30__testmultiplegenomes.RAST.CDS.1326

69. Alkaline Phosphatase, EC 3.1.3, 3.1.3.1, 3.1.3.2
   Dihydroxyacetone phosphate + H2O => glycerone + phosphate  (cytosol)
   Genes: Pseudomonas_E_iridis_S35_bc30__testmultiplegenomes.RAST.CDS.509

70. glycerol-3-phosphate dehydrogenase (NADP), EC 1.1.1.94
   Glycerol 3-phosphate + NADP+ => Dihydroxyacetone phosphate + H+ + NADPH  (cytosol)
   Genes: Pseudomonas_E_iridis_S35_bc30__testmultiplegenomes.RAST.CDS.1326

71. glycerol-3-phosphate dehydrogenase (ubiquinone-8)
   Glycerol 3-phosphate + Ubiquinone-8 => Dihydroxyacetone phosphate + Ubiquinol-8  (cytosol)
   Genes: Pseudomonas_E_iridis_S35_bc30__testmultiplegenomes.RAST.CDS.973 or Pseudomonas_E_iridis_S35_bc30__testmultiplegenomes.RAST.CDS.4771

72. glycerol-3-phosphate dehydrogenase (menaquinone-8)
   Glycerol 3-phosphate + Menaquinone 8 => Dihydroxyacetone phosphate + Menaquinol 8  (cytosol)
   Genes: Pseudomonas_E_iridis_S35_bc30__testmultiplegenomes.RAST.CDS.973 or Pseudomonas_E_iridis_S35_bc30__testmultiplegenomes.RAST.CDS.4771

73. glycerol-3-phosphate dehydrogenase (demethylmenaquinone-8), EC 1.1.99.5
   2-Demethylmenaquinone 8 + Glycerol 3-phosphate => 2-Demethylmenaquinol 8 + Dihydroxyacetone phosphate  (cytosol)
   Genes: Pseudomonas_E_iridis_S35_bc30__testmultiplegenomes.RAST.CDS.973 or Pseudomonas_E_iridis_S35_bc30__testmultiplegenomes.RAST.CDS.4771

74. glycerol 3 phosphate dehydrogenase FAD irreversible
   FAD + Glycerol 3-phosphate => Dihydroxyacetone phosphate + FADH2  (cytosol)
   Genes: Pseudomonas_E_iridis_S35_bc30__testmultiplegenomes.RAST.CDS.973 or Pseudomonas_E_iridis_S35_bc30__testmultiplegenomes.RAST.CDS.4771

75. anteisopentadecanoyl-CDPdiacylglycerolsn-glycerol-3-phosphate 3-phosphatidyltransferase
   CDP-1,2-dianteisopentadecanoylglycerol (12-methyl-tetradecanoyl, anteiso-C15) + Glycerol 3-phosphate => CMP + H+ + Phosphatidylglycerophosphate (12-methyl-tetradecanoyl, anteiso-C15)  (cytosol)
   Genes: Pseudomonas_E_iridis_S35_bc30__testmultiplegenomes.RAST.CDS.2398

76. anteisopentadecanoyl-Phosphatidylglycerophosphate phosphohydrolase
   H2O + Phosphatidylglycerophosphate (12-methyl-tetradecanoyl, anteiso-C15) => Phosphatidylglycerol (12-methyl-tetradecanoyl, anteiso-C15) + phosphate  (cytosol)
   Genes: Pseudomonas_E_iridis_S35_bc30__testmultiplegenomes.RAST.CDS.472

77. anteisoheptadecanoyl-CDPdiacylglycerolsn-glycerol-3-phosphate 3-phosphatidyltransferase
   CDP-1,2-dianteisoheptadecanoylglycerol (14-methyl-hexadecanoyl, anteiso-C17) + Glycerol 3-phosphate => CMP + H+ + Phosphatidylglycerophosphate (14-methyl-hexadecanoyl, anteiso-C17)  (cytosol)
   Genes: Pseudomonas_E_iridis_S35_bc30__testmultiplegenomes.RAST.CDS.2398

78. anteisoheptadecanoyl-Phosphatidylglycerophosphate phosphohydrolase
   H2O + Phosphatidylglycerophosphate (14-methyl-hexadecanoyl, anteiso-C17) => Phosphatidylglycerol (14-methyl-hexadecanoyl, anteiso-C17) + phosphate  (cytosol)
   Genes: Pseudomonas_E_iridis_S35_bc30__testmultiplegenomes.RAST.CDS.472

79. isotetradecanoyl-CDPdiacylglycerolsn-glycerol-3-phosphate 3-phosphatidyltransferase
   CDP-1,2-diisotetradecanoylglycerol (12-methyl-tridecanoyl, iso-C14) + Glycerol 3-phosphate => CMP + H+ + Phosphatidylglycerophosphate (12-methyltridecanoyl, iso-C14)  (cytosol)
   Genes: Pseudomonas_E_iridis_S35_bc30__testmultiplegenomes.RAST.CDS.2398

Subsystem: Glycerophospholipid metabolism